Path2Models BMID000000141250: Styrene degradation
Organism: Mycobacterium sp. (strain JLS)
7 reactions and 15 genes.
The model assigns no subsystems; reactions are grouped by the KEGG pathway of their KEGG reaction, so a group may be only a fragment of its pathway. Arrows are two-way because the pipeline did not curate directions.

reaction | equation | compartment | EC | gene rule | PMID
MNXR2959_i: Homogentisate:oxygen 1,2-oxidoreductase (decyclizing) | H(+) + 4-maleylacetoacetate ⇌ homogentisate + dioxygen | intracellular | 1.13.11.5 | Mjls_1561 or MetaCyc_GHV3_1568_MONOMER | -
MNXR17614_i: 2-phenylacetamide hydro-lyase (nitrile-forming) | H2O + phenylacetonitrile ⇌ 2-phenylacetamide | intracellular | 4.2.1.84 | Mjls_5637 | -
MNXR706_i: 2-phenylacetamide amidohydrolase | H(+) + H2O + 2-phenylacetamide ⇌ H(+) + NH4(+) + phenylacetate | intracellular | 3.5.1.4 | Mjls_1976 or Mjls_2735 or Mjls_3462 or Mjls_5531 | -
MNXR55043_i: R05551 | H2O + acrylamide ⇌ acrylate + NH4(+) | intracellular | 3.5.1.4, 3.5.1.49 | Mjls_1976 or Mjls_2735 or Mjls_3462 or Mjls_5531 or MetaCyc_GHV3_5725_MONOMER or MetaCyc_GHV3_1831_MONOMER or MetaCyc_GHV3_1987_MONOMER or MetaCyc_GHV3_2749_MONOMER or MetaCyc_GHV3_3487_MONOMER or MetaCyc_GHV3_5583_MONOMER | -
MNXR9964_i: Acrylonitrile aminohydrolase | H(+) + 2 H2O + acrylonitrile ⇌ H(+) + acrylate + NH4(+) | intracellular | 3.5.5.1, 3.5.5.5, 3.5.5.7 | - | -
MNXR11690_i: acrylamide hydro-lyase | H2O + acrylonitrile ⇌ acrylamide | intracellular | 4.2.1.66, 4.2.1.84 | Mjls_5637 | -
MNXR2339_i: 4-fumarylacetoacetate fumarylhydrolase | H2O + 4-fumarylacetoacetate(2-) ⇌ H(+) + acetoacetate + fumarate(2-) | intracellular | 3.7.1.2 | MetaCyc_GHV3_2650_MONOMER or MetaCyc_GHV3_4227_MONOMER | -

Genes: Mjls_1561, MetaCyc_GHV3_1568_MONOMER, Mjls_1976, Mjls_2735, Mjls_3462, Mjls_5531, Mjls_5637, MetaCyc_GHV3_5725_MONOMER, MetaCyc_GHV3_1831_MONOMER, MetaCyc_GHV3_1987_MONOMER, MetaCyc_GHV3_2749_MONOMER, MetaCyc_GHV3_3487_MONOMER, MetaCyc_GHV3_5583_MONOMER, MetaCyc_GHV3_2650_MONOMER, MetaCyc_GHV3_4227_MONOMER